# beta-Alanine metabolism - Microbulbifer sp. GL-2
KEGG pathway micz00410
Organism: Microbulbifer sp. GL-2 (Prokaryotes > Bacteria > other Gammaproteobacteria > Microbulbifer)
The steps and any description are KEGG's general ones. This genome's genes are matched to them by orthology.
Class: Metabolism > Metabolism of other amino acids

Reactions
Propenoyl-CoA <=> 3-Hydroxypropionyl-CoA. 3-Hydroxypropionyl-CoA <=> Propenoyl-CoA + H2O (R03045, EC 4.2.1.17). Catalysed by 3-hydroxyacyl-CoA dehydrogenase / enoyl-CoA hydratase / 3-hydroxybutyryl-CoA epimerase: GL2_17240; 3-hydroxyacyl-CoA dehydrogenase / enoyl-CoA hydratase / 3-hydroxybutyryl-CoA epimerase / enoyl-CoA isomerase: fadB (GL2_29290).
3-Oxopropanoate => Acetyl-CoA. 3-Oxopropanoate + CoA + NAD+ <=> Acetyl-CoA + CO2 + NADH + H+ (R00705, EC 1.2.1.18, 1.2.1.27). Catalysed by malonate-semialdehyde dehydrogenase (acetylating) / methylmalonate-semialdehyde dehydrogenase: GL2_28140, GL2_17990.
3-Oxopropanoate => Acetyl-CoA. 3-Oxopropanoate + CoA + NADP+ <=> Acetyl-CoA + CO2 + NADPH + H+ (R00706, EC 1.2.1.18). Catalysed by malonate-semialdehyde dehydrogenase (acetylating) / methylmalonate-semialdehyde dehydrogenase: GL2_28140, GL2_17990.
3-Oxopropanoate <=> beta-Alanine. L-Alanine + 3-Oxopropanoate <=> Pyruvate + beta-Alanine (R00907, EC 2.6.1.18). Catalysed by beta-alanine--pyruvate transaminase: GL2_17050, GL2_17150.
beta-Alanine => Pantothenate. ATP + (R)-Pantoate + beta-Alanine <=> AMP + Diphosphate + Pantothenate (R02473, EC 6.3.2.1). Catalysed by pantoate--beta-alanine ligase: panC (GL2_10370).
L-Aspartate => beta-Alanine. L-Aspartate <=> beta-Alanine + CO2 (R00489, EC 4.1.1.11, 4.1.1.15). Catalysed by aspartate 1-decarboxylase: panD (GL2_10360); glutamate decarboxylase: GL2_32500.
3-Ureidopropionate <=> beta-Alanine. 3-Ureidopropionate + H2O <=> beta-Alanine + CO2 + Ammonia (R00905, EC 3.5.1.6). Catalysed by beta-ureidopropionase / N-carbamoyl-L-amino-acid hydrolase: GL2_07130.
3-Aminopropanal => beta-Alanine. 3-Aminopropanal + NAD+ + H2O <=> beta-Alanine + NADH + H+ (R00904, EC 1.2.1.3). Catalysed by aldehyde dehydrogenase (NAD+): GL2_27840, aldH (GL2_02210), GL2_20380.
4-Aminobutyraldehyde => 4-Aminobutanoate. 4-Aminobutyraldehyde + NAD+ + H2O <=> 4-Aminobutanoate + NADH + H+ (R02549, EC 1.2.1.3). Catalysed by aldehyde dehydrogenase (NAD+): GL2_27840, aldH, GL2_20380.

Compounds on the reference map, across all species
Acetyl-CoA; L-Aspartate; Malonyl-CoA; beta-Alanine; Propanoyl-CoA; Uracil; L-Histidine; 3-Oxopropanoate; Spermidine; 4-Aminobutanoate; Malonate; Carnosine; 5,6-Dihydrouracil; 4-Aminobutyraldehyde; Spermine; Propynoate; Pantothenate; Propenoyl-CoA; 1,3-Diaminopropane; 3-Hydroxypropanoate; N-Acetyl-beta-alanine; beta-Alanyl-N(pi)-methyl-L-histidine; beta-Alanyl-CoA; 3-Ureidopropionate; D-4'-Phosphopantothenate; Quinolinate; beta-Alanyl-L-arginine; beta-Alanyl-L-lysine; 3-Aminopropanal; 3-Hydroxypropionyl-CoA; beta-Nitropropanoate; 3-Aminopropiononitrile

Related pathways
Fatty acid biosynthesis; Pyrimidine metabolism; Alanine, aspartate and glutamate metabolism; Arginine and proline metabolism; Cyanoamino acid metabolism; Propanoate metabolism; Pantothenate and CoA biosynthesis
